Pentose phosphate pathway in Simkania negevensis (strain ATCC VR-1471 / Z)
Subsystem of Path2Models BMID000000141957, a genome-scale metabolic model of Simkania negevensis (strain ATCC VR-1471 / Z). It holds 20 reactions and 29 genes.
The model assigns no subsystems; reactions are grouped by the KEGG pathway of their KEGG reaction, so a group may be only a fragment of its pathway. Arrows are two-way because the pipeline did not curate directions.

- D-fructofuranose 1,6-bisphosphate(4-) <-> D-glyceraldehyde 3-phosphate + glycerone phosphate in the intracellular. D-fructose-1,6-bisphosphate D-glyceraldehyde-3-phosphate-lyase (glycerone-phosphate-forming) (EC 4.1.2.13), encoded by SNE_A11650 or MetaCyc_GHY3_1187_MONOMER.
- sedoheptulose 7-phosphate(2-) + D-glyceraldehyde 3-phosphate <-> D-xylulose 5-phosphate(2-) + D-ribose 5-phosphate in the intracellular. Sedoheptulose-7-phosphate:D-glyceraldehyde-3-phosphate glycolaldehyde transferase (EC 2.2.1.1), encoded by SNE_A04190 or MetaCyc_GHY3_430_MONOMER.
- H(+) + AMP + 5-phosphoribosyl diphosphate <-> ATP + D-ribose 5-phosphate in the intracellular. ATP:D-ribose-5-phosphate diphosphotransferase (EC 2.7.6.1), encoded by SNE_A18110 or MetaCyc_GHY3_1844_MONOMER.
- D-ribulose 5-phosphate(2-) <-> D-ribose 5-phosphate in the intracellular. D-ribose-5-phosphate aldose-ketose-isomerase (EC 5.3.1.20, 5.3.1.6), encoded by SNE_A07910 or MetaCyc_GHY3_812_MONOMER.
- D-xylulose 5-phosphate(2-) <-> D-ribulose 5-phosphate(2-) in the intracellular. D-Ribulose-5-phosphate 3-epimerase (EC 5.1.3.1), encoded by SNE_A17480 or MetaCyc_GHY3_1781_MONOMER.
- CO(2) + D-ribulose 5-phosphate(2-) + NADPH <-> 6-phosphonatooxy-D-gluconate + NADP(+) in the intracellular. 6-phospho-D-gluconate:NADP+ 2-oxidoreductase (decarboxylating) (EC 1.1.1.-, 1.1.1.44), encoded by SNE_A05030 or MetaCyc_GHY3_515_MONOMER.
- H2O + 6-O-phosphono-D-glucono-1,5-lactone <-> H(+) + 6-phosphonatooxy-D-gluconate in the intracellular. 6-Phospho-D-glucono-1,5-lactone lactonohydrolase (EC 3.1.1.31), encoded by SNE_A09510 or MetaCyc_GHY3_973_MONOMER.
- H(+) + 6-phosphonatooxy-D-gluconate + ADP <-> ATP + D-gluconate in the intracellular. ATP:D-Gluconate 6-phosphotransferase (EC 2.7.1.12), encoded by SNE_A10830 or MetaCyc_GHY3_1105_MONOMER.
- H2O + D-glucono-1,5-lactone <-> H(+) + D-gluconate in the intracellular. D-Glucono-1,5-lactone lactonohydrolase (EC 3.1.1.17), no gene assigned.
- H(+) + 6-O-phosphono-D-glucono-1,5-lactone + NADPH <-> NADP(+) + beta-D-glucose 6-phosphate(2-) in the intracellular. D-glucose-6-phosphate:NADP+ 1-oxidoreductase (EC 1.1.1.49), encoded by SNE_A09530 or MetaCyc_GHY3_975_MONOMER.
- alpha-D-glucose 6-phosphate(2-) <-> beta-D-glucose 6-phosphate(2-) in the intracellular. alpha-D-Glucose 6-phosphate ketol-isomerase (EC 5.1.3.15, 5.3.1.9), encoded by SNE_A12670.
- H(+) + D-glucono-1,5-lactone + NADPH <-> beta-D-glucose + NADP(+) in the intracellular. beta-D-Glucose:NADP+ 1-oxoreductase (EC 1.1.1.119, 1.1.1.47), encoded by SNE_A07830 or MetaCyc_GHY3_804_MONOMER.
- H(+) + NADH(2-) + D-glucono-1,5-lactone <-> beta-D-glucose + NAD(+) in the intracellular. beta-D-Glucose:NAD+ 1-oxoreductase (EC 1.1.1.118, 1.1.1.47), encoded by SNE_A07830.
- beta-D-glucose + dioxygen <-> hydrogen peroxide + D-glucono-1,5-lactone in the intracellular. beta-D-Glucose:oxygen 1-oxidoreductase (EC 1.1.3.4, 1.1.3.5), encoded by SNE_A07830.
- D-xylulose 5-phosphate(2-) + D-erythrose 4-phosphate(2-) <-> D-glyceraldehyde 3-phosphate + beta-D-fructofuranose 6-phosphate(2-) in the intracellular. D-Fructose 6-phosphate:D-glyceraldehyde-3-phosphate glycolaldehyde transferase (EC 2.2.1.1), encoded by SNE_A04190 or MetaCyc_GHY3_430_MONOMER.
- D-erythrose 4-phosphate(2-) + beta-D-fructofuranose 6-phosphate(2-) <-> sedoheptulose 7-phosphate(2-) + D-glyceraldehyde 3-phosphate in the intracellular. sedoheptulose-7-phosphate:D-glyceraldehyde-3-phosphate glyceronetransferase (EC 2.2.1.2), encoded by SNE_A06740 or SNE_A15010 or MetaCyc_GHY3_692_MONOMER or MetaCyc_GHY3_1529_MONOMER.
- H2O + acetyl phosphate(2-) + D-glyceraldehyde 3-phosphate <-> D-xylulose 5-phosphate(2-) + phosphate in the intracellular. D-Xylulose 5-phosphate D-glyceraldehyde-3-phosphate-lyase (adding phosphate; acetyl-phosphate-forming) (EC 4.1.2.22, 4.1.2.9), encoded by SNE_A12900 or MetaCyc_GHY3_1316_MONOMER.
- beta-D-fructofuranose 6-phosphate(2-) <-> alpha-D-glucose 6-phosphate(2-) in the intracellular. alpha-D-Glucose 6-phosphate ketol-isomerase (EC 5.3.1.9), encoded by SNE_A12670 or MetaCyc_GHY3_1291_MONOMER.
- H(+) + D-fructofuranose 1,6-bisphosphate(4-) + ADP <-> ATP + beta-D-fructofuranose 6-phosphate(2-) in the intracellular. ATP:D-fructose-6-phosphate 1-phosphotransferase (EC 2.7.1.11), encoded by MetaCyc_GHY3_988_MONOMER.
- H2O + D-fructofuranose 1,6-bisphosphate(4-) <-> beta-D-fructofuranose 6-phosphate(2-) + phosphate in the intracellular. D-Fructose-1,6-bisphosphate 1-phosphohydrolase (EC 3.1.3.11), no gene assigned.